Lactobacillus sakei strain RI-403 (Tjmoutinho/Lactobacillus): Pentose and glucuronate interconversions
Organism: Latilactobacillus sakei
12 reactions and 14 genes.
The model file names no subsystems; reactions are grouped by the subsystem or pathway that their identifiers have in BiGG, VMH, KEGG or MetaCyc, so a group may be only a fragment of its pathway.

- ATP + D-Ribulose ⇌ ADP + H+ + D-Ribulose5-phosphate in the cytosol. ATP:D-ribulose 5-phosphotransferase (EC 2.7.1.16, 2.7.1.47), encoded by 1599__SBML_DOT&SBML_DOT__peg_._1954 or 1599__SBML_DOT&SBML_DOT__peg_._1578.
- Xylose ⇌ D-Lyxulose in the cytosol. D-xylose aldose-ketose-isomerase (EC 5.3.1.5), encoded by 1599__SBML_DOT&SBML_DOT__peg_._545.
- UTP + Glucose-1-phosphate ⇌ PPi + UDP-glucose in the cytosol. UTP:alpha-D-glucose-1-phosphate uridylyltransferase (EC 2.7.7.9), encoded by 1599__SBML_DOT&SBML_DOT__peg_._456.
- H2O + Digalacturonate ⇌ 2 D-Galacturonate in the cytosol. rxn05122 (EC 3.2.1.67), encoded by 1599__SBML_DOT&SBML_DOT__peg_._2025.
- D-Galacturonate ⇌ D-Tagaturonate in the cytosol. D-Galacturonate aldose-ketose-isomerase (EC 5.3.1.12), encoded by 1599__SBML_DOT&SBML_DOT__peg_._927.
- NADP + L-Lyxitol ⇌ NADPH + H+ + L-Arabinose in the cytosol. L-Arabitol:NADP+ 1-oxidoreductase (EC 1.1.1.21), encoded by 1599__SBML_DOT&SBML_DOT__peg_._1606 or 1599__SBML_DOT&SBML_DOT__peg_._1788.
- L-Arabinose ⇌ L-Ribulose in the cytosol. L-Arabinose aldose-ketose-isomerase (EC 5.3.1.4), encoded by 1599__SBML_DOT&SBML_DOT__peg_._1957 or 1599__SBML_DOT&SBML_DOT__peg_._962.
- ATP + L-Ribulose ⇌ ADP + H+ + L-ribulose-5-phosphate in the cytosol. ATP:L-ribulose 5-phosphotransferase (EC 2.7.1.16), encoded by 1599__SBML_DOT&SBML_DOT__peg_._1954.
- L-ribulose-5-phosphate ⇌ D-Xylulose5-phosphate in the cytosol. L-ribulose-5-phosphate 4-epimerase (EC 5.1.3.4), encoded by 1599__SBML_DOT&SBML_DOT__peg_._1955.
- L-ribulose-5-phosphate ⇌ L-Xylulose 5-phosphate in the cytosol. L-ribulose-5-phosphate 3-epimerase (EC 5.-.-.-, 5.1.3.1, 5.1.3.22), encoded by 1599__SBML_DOT&SBML_DOT__peg_._1948 or 1599__SBML_DOT&SBML_DOT__peg_._303.
- Glucuronate ⇌ D-Fructuronate in the cytosol. D-glucuronate aldose-ketose-isomerase (EC 5.3.1.12), encoded by 1599__SBML_DOT&SBML_DOT__peg_._927.
- L-Xylulose 1-phosphate ⇌ Glycerone-phosphate + Glycolaldehyde in the cytosol. L-xylulose 1-phosphate glycolaldehyde-lyase (glycerone-phosphate-forming) (EC 4.1.2.19), encoded by 1599__SBML_DOT&SBML_DOT__peg_._828.